AGORA2 Staphylococcus aureus subsp aureus CIG1524: Methionine and cysteine metabolism
Organism: Staphylococcus aureus subsp aureus CIG1524
19 reactions and 21 genes.

- 5 Methyltetrahydropteroyltri L glutamate + S-Adenosyl-L-homocysteine + proton ⇌ S-Adenosyl-L-methionine + Tetrahydropteroyltri L glutamate in the cytosol. Methyltransferase (EC 2.1.1.-), encoded by DH38_RS08265. MetaNetX MNXR29256.
- S-Adenosyl-L-homocysteine + Water ⇌ Adenine + S-Ribosyl-L-homocysteine in the cytosol. S-adenosylhomocysteine nucleosidase reversible (EC 3.2.2.9), encoded by DH38_RS13850 and DH38_RS13850. MetaNetX MNXR579.
- S-Ribosyl-L-homocysteine → 4,5-dihydroxy-2,3-pentanedione + L-homocysteine in the cytosol. S-ribosylhomocysteine cleavage enzyme (EC 4.4.1.21), encoded by DH38_RS16570. MetaNetX MNXR4623.
- L-homocysteine + L-serine → L-cystathionine + Water in the cytosol. Cystathionine Beta-Synthase (EC 4.2.1.22), encoded by 931454.3.1008_5.peg or 931454.3.953_8.peg. Rhea 10115; KEGG R01290; MetaNetX MNXR97019.
- L-cystathionine + Water → 2-Oxobutanoate + L-cysteine + Ammonium in the cytosol. Cystathionine G-Lyase (EC 4.4.1.1), encoded by DH38_RS08640. Rhea 14008; KEGG R01001; MetaNetX MNXR97012.
- Water + O-Succinyl-L-homoserine ⇌ 2-Oxobutanoate + proton + Ammonium + Succinate in the cytosol. O-succinylhomoserine lyase (elimination), reversible (EC 4.2.99.9), encoded by DH38_RS08280. MetaNetX MNXR84197.
- L-cysteine + O-Succinyl-L-homoserine ⇌ L-cystathionine + proton + Succinate in the cytosol. O-succinylhomoserine lyase reversible (EC 4.2.99.9), encoded by DH38_RS08280. MetaNetX MNXR15065.
- L-cystathionine + Water → L-homocysteine + Ammonium + Pyruvate in the cytosol. cystathionine b-lyase (EC 4.4.1.8), encoded by 931454.3.870_18.peg. MetaNetX MNXR93712.
- 5-Methyltetrahydrofolate + L-homocysteine → proton + L-methionine + 5,6,7,8-Tetrahydrofolate in the cytosol. Methionine Synthase (EC 2.1.1.13), no gene assigned. Rhea 11175; KEGG R00946; MetaNetX MNXR101481.
- ATP + Water + L-methionine → S-Adenosyl-L-methionine + hydrogenphosphate + Diphosphate in the cytosol. Methionine Adenosyltransferase (EC 2.5.1.6), encoded by DH38_RS14705. Rhea 21083; KEGG R00177; MetaNetX MNXR101407.
- L-Methionine Sulfoxide + Reduced thioredoxin ⇌ Water + L-methionine + Oxidized thioredoxin in the cytosol. L-methionine-S-oxide reductase, reversible (EC 1.8.4.13, 1.8.4.14), encoded by DH38_RS06435 or DH38_RS13020. MetaNetX MNXR83306.
- O-Acetyl-L-serine + Reduced thioredoxin + thiosulfate(2-) ⇌ Acetate + L-cysteine + proton + Sulfite + Oxidized thioredoxin in the cytosol. cysteine synthase (Thiosulfate) (EC 2.5.1.47), encoded by DH38_RS08930 or DH38_RS07115. MetaNetX MNXR82091.
- L-cysteine + Water → Hydrogen sulfide + Ammonium + Pyruvate in the cytosol. Cysteine Desulfhydrase (EC 4.4.1.1), encoded by DH38_RS08640 or DH38_RS08275. MetaNetX MNXR82085.
- O-Acetyl-L-serine + Hydrogen sulfide → Acetate + L-cysteine + proton in the cytosol. cysteine synthase (EC 2.5.1.47), encoded by 931454.3.1008_5.peg or 931454.3.953_8.peg. MetaNetX MNXR30965.
- O-Acetyl-L-homoserine + L-cysteine → Acetate + L-cystathionine + proton in the cytosol. O-Acetyl-L-homoserine succinate-lyase (adding cysteine) (EC 2.5.1.48), encoded by 931454.3.871.peg. MetaNetX MNXR79604.
- 5 Methyltetrahydropteroyltri L glutamate + L-homocysteine → L-methionine + Tetrahydropteroyltri L glutamate in the cytosol. 5 methyltetrahydropteroyltriglutamate homocysteine S methyltransferase (EC 2.1.1.14), encoded by 931454.3.868_18.peg. MetaNetX MNXR7613.
- Acetyl-CoA + L-homoserine ⇌ O-Acetyl-L-homoserine + Coenzyme A in the cytosol. homoserine O-trans-acetylase (EC 2.3.1.31), encoded by 931454.3.538.peg. MetaNetX MNXR3046.
- Acetyl-CoA + L-serine → O-Acetyl-L-serine + Coenzyme A in the cytosol. Serine acetyltransferase (EC 2.3.1.30), encoded by 931454.3.1024_1.peg or 931454.3.1801_3.peg. MetaNetX MNXR4808.
- L-serine → Ammonium + Pyruvate in the cytosol. L-Serine Ammonia-Lyase Ec:4.3.1.17, encoded by DH38_RS05800 and DH38_RS05805. MetaNetX MNXR84190.